Rhodosporidium toruloides-GEM_v1.3.0 (ranaabarghout/kinGEMs): Reactions with no subsystem (part 2 of 6)
Organism: Rhodotorula toruloides NP11
971 reactions and 253 genes.

151. PI 3-P 5-kinase (1-18:0, 2-18:3), vacuolar membrane (t_0461)
   1-phosphatidyl-1D-myo-inositol 3-phosphate (1-18:0, 2-18:3) + ATP -> 1-phosphatidyl-1D-myo-inositol 3,5-bisphosphate (1-18:0, 2-18:3) + H+ + ADP  (vacuolar membrane)
   Genes: RHTO_03528

152. PI 3,5-P2 phosphatase (1-18:0, 2-18:3), vacuolar membrane (t_0455)
   1-phosphatidyl-1D-myo-inositol 3,5-bisphosphate (1-18:0, 2-18:3) + H2O -> 1-phosphatidyl-1D-myo-inositol 3-phosphate (1-18:0, 2-18:3) + phosphate  (vacuolar membrane)
   Genes: RHTO_02964

153. phosphatidylinositol 4-kinase (1-16:0, 2-18:2), vacuolar membrane (t_0415)
   1-phosphatidyl-1D-myo-inositol (1-16:0, 2-18:2) + ATP -> 1-phosphatidyl-1D-myo-inositol 4-phosphate (1-16:0, 2-18:2) + H+ + ADP  (vacuolar membrane)
   Genes: RHTO_02338

154. phosphatidylinositol 4-kinase (1-16:0, 2-18:3), vacuolar membrane (t_0416)
   1-phosphatidyl-1D-myo-inositol (1-16:0, 2-18:3) + ATP -> 1-phosphatidyl-1D-myo-inositol 4-phosphate (1-16:0, 2-18:3) + H+ + ADP  (vacuolar membrane)
   Genes: RHTO_02338

155. phosphatidylinositol 4-kinase (1-18:0, 2-18:2), vacuolar membrane (t_0418)
   1-phosphatidyl-1D-myo-inositol (1-18:0, 2-18:2) + ATP -> 1-phosphatidyl-1D-myo-inositol 4-phosphate (1-18:0, 2-18:2) + H+ + ADP  (vacuolar membrane)
   Genes: RHTO_02338

156. phosphatidylinositol 4-kinase (1-18:0, 2-18:3), vacuolar membrane (t_0419)
   1-phosphatidyl-1D-myo-inositol (1-18:0, 2-18:3) + ATP -> 1-phosphatidyl-1D-myo-inositol 4-phosphate (1-18:0, 2-18:3) + H+ + ADP  (vacuolar membrane)
   Genes: RHTO_02338

157. phosphatidylinositol 4-kinase (1-16:0, 2-18:2), nucleus (t_0427)
   1-phosphatidyl-1D-myo-inositol (1-16:0, 2-18:2) + ATP -> 1-phosphatidyl-1D-myo-inositol 4-phosphate (1-16:0, 2-18:2) + ADP + H+  (nucleus)
   Genes: RHTO_02780 or RHTO_03971

158. PI 4-P 5-kinase (1-16:0, 2-18:2), nucleus (t_0487)
   1-phosphatidyl-1D-myo-inositol 4-phosphate (1-16:0, 2-18:2) + ATP -> 1-phosphatidyl-1D-myo-inositol 4,5-bisphosphate (1-16:0, 2-18:2) + ADP + H+  (nucleus)
   Genes: RHTO_00646

159. PI 4,5-P2 phospholipase C (1-16:0, 2-18:2), nucleus (t_0481)
   1-phosphatidyl-1D-myo-inositol 4,5-bisphosphate (1-16:0, 2-18:2) + H2O -> diglyceride (1-16:0, 2-18:2) + 1D-myo-inositol 1,4,5-trisphosphate + H+  (nucleus)
   Genes: RHTO_03876

160. phosphatidylinositol 4-kinase (1-16:0, 2-18:3), nucleus (t_0428)
   1-phosphatidyl-1D-myo-inositol (1-16:0, 2-18:3) + ATP -> 1-phosphatidyl-1D-myo-inositol 4-phosphate (1-16:0, 2-18:3) + ADP + H+  (nucleus)
   Genes: RHTO_02780 or RHTO_03971

161. PI 4-P 5-kinase (1-16:0, 2-18:3), nucleus (t_0488)
   1-phosphatidyl-1D-myo-inositol 4-phosphate (1-16:0, 2-18:3) + ATP -> 1-phosphatidyl-1D-myo-inositol 4,5-bisphosphate (1-16:0, 2-18:3) + ADP + H+  (nucleus)
   Genes: RHTO_00646

162. PI 4,5-P2 phospholipase C (1-16:0, 2-18:3), nucleus (t_0482)
   1-phosphatidyl-1D-myo-inositol 4,5-bisphosphate (1-16:0, 2-18:3) + H2O -> diglyceride (1-16:0, 2-18:3) + 1D-myo-inositol 1,4,5-trisphosphate + H+  (nucleus)
   Genes: RHTO_03876

163. phosphatidylinositol 4-kinase (1-18:0, 2-18:2), nucleus (t_0430)
   1-phosphatidyl-1D-myo-inositol (1-18:0, 2-18:2) + ATP -> 1-phosphatidyl-1D-myo-inositol 4-phosphate (1-18:0, 2-18:2) + ADP + H+  (nucleus)
   Genes: RHTO_02780 or RHTO_03971

164. PI 4-P 5-kinase (1-18:0, 2-18:2), nucleus (t_0490)
   1-phosphatidyl-1D-myo-inositol 4-phosphate (1-18:0, 2-18:2) + ATP -> 1-phosphatidyl-1D-myo-inositol 4,5-bisphosphate (1-18:0, 2-18:2) + ADP + H+  (nucleus)
   Genes: RHTO_00646

165. PI 4,5-P2 phospholipase C (1-18:0, 2-18:2), nucleus (t_0484)
   1-phosphatidyl-1D-myo-inositol 4,5-bisphosphate (1-18:0, 2-18:2) + H2O -> diglyceride (1-18:0, 2-18:2) + 1D-myo-inositol 1,4,5-trisphosphate + H+  (nucleus)
   Genes: RHTO_03876

166. phosphatidylinositol 4-kinase (1-18:0, 2-18:3), nucleus (t_0431)
   1-phosphatidyl-1D-myo-inositol (1-18:0, 2-18:3) + ATP -> 1-phosphatidyl-1D-myo-inositol 4-phosphate (1-18:0, 2-18:3) + ADP + H+  (nucleus)
   Genes: RHTO_02780 or RHTO_03971

167. PI 4-P 5-kinase (1-18:0, 2-18:3), nucleus (t_0491)
   1-phosphatidyl-1D-myo-inositol 4-phosphate (1-18:0, 2-18:3) + ATP -> 1-phosphatidyl-1D-myo-inositol 4,5-bisphosphate (1-18:0, 2-18:3) + ADP + H+  (nucleus)
   Genes: RHTO_00646

168. PI 4,5-P2 phospholipase C (1-18:0, 2-18:3), nucleus (t_0485)
   1-phosphatidyl-1D-myo-inositol 4,5-bisphosphate (1-18:0, 2-18:3) + H2O -> diglyceride (1-18:0, 2-18:3) + 1D-myo-inositol 1,4,5-trisphosphate + H+  (nucleus)
   Genes: RHTO_03876

169. PI 3,5-P2 phosphatase (1-16:0, 2-18:2), cell envelope (t_0445)
   1-phosphatidyl-1D-myo-inositol 3,5-bisphosphate (1-16:0, 2-18:2) + H2O -> 1-phosphatidyl-1D-myo-inositol 3-phosphate (1-16:0, 2-18:2) + phosphate  (cell envelope)
   Genes: RHTO_02964

170. PI 3-P phosphatase (1-16:0, 2-18:2), cell envelope (t_0463)
   1-phosphatidyl-1D-myo-inositol 3-phosphate (1-16:0, 2-18:2) + H2O -> 1-phosphatidyl-1D-myo-inositol (1-16:0, 2-18:2) + phosphate  (cell envelope)
   Genes: RHTO_02964

171. phosphatidylinositol 4-kinase (1-16:0, 2-18:2), cell envelope (t_0409)
   1-phosphatidyl-1D-myo-inositol (1-16:0, 2-18:2) + ATP -> 1-phosphatidyl-1D-myo-inositol 4-phosphate (1-16:0, 2-18:2) + H+ + ADP  (cell envelope)
   Genes: RHTO_02338 or RHTO_02780 or RHTO_03971

172. PI 4-P 5-kinase (1-16:0, 2-18:2), cell envelope (t_0493)
   1-phosphatidyl-1D-myo-inositol 4-phosphate (1-16:0, 2-18:2) + ATP -> 1-phosphatidyl-1D-myo-inositol 4,5-bisphosphate (1-16:0, 2-18:2) + H+ + ADP  (cell envelope)
   Genes: RHTO_00646

173. PI 4,5-P2 phosphatase (1-16:0, 2-18:2), cell envelope (t_0475)
   1-phosphatidyl-1D-myo-inositol 4,5-bisphosphate (1-16:0, 2-18:2) + H2O -> 1-phosphatidyl-1D-myo-inositol 4-phosphate (1-16:0, 2-18:2) + phosphate  (cell envelope)
   Genes: RHTO_02964

174. PI 4-P phosphatase (1-16:0, 2-18:2), cell envelope (t_0499)
   1-phosphatidyl-1D-myo-inositol 4-phosphate (1-16:0, 2-18:2) + H2O -> 1-phosphatidyl-1D-myo-inositol (1-16:0, 2-18:2) + phosphate  (cell envelope)
   Genes: RHTO_02964

175. PI phospholipase B (1-16:0, 2-18:2), cell envelope (t_0517)
   1-phosphatidyl-1D-myo-inositol (1-16:0, 2-18:2) + H2O -> linoleate + H+ + 1-acylglycerophosphoinositol (16:0)  (cell envelope)
   Genes: RHTO_04785

176. PI 3,5-P2 phosphatase (1-16:0, 2-18:3), cell envelope (t_0446)
   1-phosphatidyl-1D-myo-inositol 3,5-bisphosphate (1-16:0, 2-18:3) + H2O -> 1-phosphatidyl-1D-myo-inositol 3-phosphate (1-16:0, 2-18:3) + phosphate  (cell envelope)
   Genes: RHTO_02964

177. PI 3-P phosphatase (1-16:0, 2-18:3), cell envelope (t_0464)
   1-phosphatidyl-1D-myo-inositol 3-phosphate (1-16:0, 2-18:3) + H2O -> 1-phosphatidyl-1D-myo-inositol (1-16:0, 2-18:3) + phosphate  (cell envelope)
   Genes: RHTO_02964

178. phosphatidylinositol 4-kinase (1-16:0, 2-18:3), cell envelope (t_0410)
   1-phosphatidyl-1D-myo-inositol (1-16:0, 2-18:3) + ATP -> 1-phosphatidyl-1D-myo-inositol 4-phosphate (1-16:0, 2-18:3) + H+ + ADP  (cell envelope)
   Genes: RHTO_02338 or RHTO_02780 or RHTO_03971

179. PI 4-P 5-kinase (1-16:0, 2-18:3), cell envelope (t_0494)
   1-phosphatidyl-1D-myo-inositol 4-phosphate (1-16:0, 2-18:3) + ATP -> 1-phosphatidyl-1D-myo-inositol 4,5-bisphosphate (1-16:0, 2-18:3) + H+ + ADP  (cell envelope)
   Genes: RHTO_00646

180. PI 4,5-P2 phosphatase (1-16:0, 2-18:3), cell envelope (t_0476)
   1-phosphatidyl-1D-myo-inositol 4,5-bisphosphate (1-16:0, 2-18:3) + H2O -> 1-phosphatidyl-1D-myo-inositol 4-phosphate (1-16:0, 2-18:3) + phosphate  (cell envelope)
   Genes: RHTO_02964

181. PI 4-P phosphatase (1-16:0, 2-18:3), cell envelope (t_0500)
   1-phosphatidyl-1D-myo-inositol 4-phosphate (1-16:0, 2-18:3) + H2O -> 1-phosphatidyl-1D-myo-inositol (1-16:0, 2-18:3) + phosphate  (cell envelope)
   Genes: RHTO_02964

182. PI phospholipase B (1-16:0, 2-18:3), cell envelope (t_0518)
   1-phosphatidyl-1D-myo-inositol (1-16:0, 2-18:3) + H2O -> linolenate + H+ + 1-acylglycerophosphoinositol (16:0)  (cell envelope)
   Genes: RHTO_04785

183. PI 3,5-P2 phosphatase (1-18:0, 2-18:2), cell envelope (t_0448)
   1-phosphatidyl-1D-myo-inositol 3,5-bisphosphate (1-18:0, 2-18:2) + H2O -> 1-phosphatidyl-1D-myo-inositol 3-phosphate (1-18:0, 2-18:2) + phosphate  (cell envelope)
   Genes: RHTO_02964

184. PI 3-P phosphatase (1-18:0, 2-18:2), cell envelope (t_0466)
   1-phosphatidyl-1D-myo-inositol 3-phosphate (1-18:0, 2-18:2) + H2O -> 1-phosphatidyl-1D-myo-inositol (1-18:0, 2-18:2) + phosphate  (cell envelope)
   Genes: RHTO_02964

185. phosphatidylinositol 4-kinase (1-18:0, 2-18:2), cell envelope (t_0412)
   1-phosphatidyl-1D-myo-inositol (1-18:0, 2-18:2) + ATP -> 1-phosphatidyl-1D-myo-inositol 4-phosphate (1-18:0, 2-18:2) + H+ + ADP  (cell envelope)
   Genes: RHTO_02338 or RHTO_02780 or RHTO_03971

186. PI 4-P 5-kinase (1-18:0, 2-18:2), cell envelope (t_0496)
   1-phosphatidyl-1D-myo-inositol 4-phosphate (1-18:0, 2-18:2) + ATP -> 1-phosphatidyl-1D-myo-inositol 4,5-bisphosphate (1-18:0, 2-18:2) + H+ + ADP  (cell envelope)
   Genes: RHTO_00646

187. PI 4,5-P2 phosphatase (1-18:0, 2-18:2), cell envelope (t_0478)
   1-phosphatidyl-1D-myo-inositol 4,5-bisphosphate (1-18:0, 2-18:2) + H2O -> 1-phosphatidyl-1D-myo-inositol 4-phosphate (1-18:0, 2-18:2) + phosphate  (cell envelope)
   Genes: RHTO_02964

188. PI 4-P phosphatase (1-18:0, 2-18:2), cell envelope (t_0502)
   1-phosphatidyl-1D-myo-inositol 4-phosphate (1-18:0, 2-18:2) + H2O -> 1-phosphatidyl-1D-myo-inositol (1-18:0, 2-18:2) + phosphate  (cell envelope)
   Genes: RHTO_02964

189. PI phospholipase B (1-18:0, 2-18:2), cell envelope (t_0520)
   1-phosphatidyl-1D-myo-inositol (1-18:0, 2-18:2) + H2O -> linoleate + H+ + 1-acylglycerophosphoinositol (18:0)  (cell envelope)
   Genes: RHTO_04785

190. PI 3,5-P2 phosphatase (1-18:0, 2-18:3), cell envelope (t_0449)
   1-phosphatidyl-1D-myo-inositol 3,5-bisphosphate (1-18:0, 2-18:3) + H2O -> 1-phosphatidyl-1D-myo-inositol 3-phosphate (1-18:0, 2-18:3) + phosphate  (cell envelope)
   Genes: RHTO_02964

191. PI 3-P phosphatase (1-18:0, 2-18:3), cell envelope (t_0467)
   1-phosphatidyl-1D-myo-inositol 3-phosphate (1-18:0, 2-18:3) + H2O -> 1-phosphatidyl-1D-myo-inositol (1-18:0, 2-18:3) + phosphate  (cell envelope)
   Genes: RHTO_02964

192. phosphatidylinositol 4-kinase (1-18:0, 2-18:3), cell envelope (t_0413)
   1-phosphatidyl-1D-myo-inositol (1-18:0, 2-18:3) + ATP -> 1-phosphatidyl-1D-myo-inositol 4-phosphate (1-18:0, 2-18:3) + H+ + ADP  (cell envelope)
   Genes: RHTO_02338 or RHTO_02780 or RHTO_03971

193. PI 4-P 5-kinase (1-18:0, 2-18:3), cell envelope (t_0497)
   1-phosphatidyl-1D-myo-inositol 4-phosphate (1-18:0, 2-18:3) + ATP -> 1-phosphatidyl-1D-myo-inositol 4,5-bisphosphate (1-18:0, 2-18:3) + H+ + ADP  (cell envelope)
   Genes: RHTO_00646

194. PI 4,5-P2 phosphatase (1-18:0, 2-18:3), cell envelope (t_0479)
   1-phosphatidyl-1D-myo-inositol 4,5-bisphosphate (1-18:0, 2-18:3) + H2O -> 1-phosphatidyl-1D-myo-inositol 4-phosphate (1-18:0, 2-18:3) + phosphate  (cell envelope)
   Genes: RHTO_02964

195. PI 4-P phosphatase (1-18:0, 2-18:3), cell envelope (t_0503)
   1-phosphatidyl-1D-myo-inositol 4-phosphate (1-18:0, 2-18:3) + H2O -> 1-phosphatidyl-1D-myo-inositol (1-18:0, 2-18:3) + phosphate  (cell envelope)
   Genes: RHTO_02964

196. PI phospholipase B (1-18:0, 2-18:3), cell envelope (t_0521)
   1-phosphatidyl-1D-myo-inositol (1-18:0, 2-18:3) + H2O -> linolenate + H+ + 1-acylglycerophosphoinositol (18:0)  (cell envelope)
   Genes: RHTO_04785

197. PI 3-P phosphatase (1-16:0, 2-18:2), Golgi membrane (t_0469)
   1-phosphatidyl-1D-myo-inositol 3-phosphate (1-16:0, 2-18:2) + H2O -> 1-phosphatidyl-1D-myo-inositol (1-16:0, 2-18:2) + phosphate  (Golgi membrane)
   Genes: RHTO_02964

198. phosphatidylinositol 4-kinase (1-16:0, 2-18:2), Golgi membrane (t_0421)
   1-phosphatidyl-1D-myo-inositol (1-16:0, 2-18:2) + ATP -> 1-phosphatidyl-1D-myo-inositol 4-phosphate (1-16:0, 2-18:2) + H+ + ADP  (Golgi membrane)
   Genes: (RHTO_04987 and RHTO_02780) or RHTO_03971

199. PI 4-P phosphatase (1-16:0, 2-18:2), Golgi membrane (t_0511)
   1-phosphatidyl-1D-myo-inositol 4-phosphate (1-16:0, 2-18:2) + H2O -> 1-phosphatidyl-1D-myo-inositol (1-16:0, 2-18:2) + phosphate  (Golgi membrane)
   Genes: RHTO_03093 or RHTO_06596

200. PI 3-P phosphatase (1-16:0, 2-18:3), Golgi membrane (t_0470)
   1-phosphatidyl-1D-myo-inositol 3-phosphate (1-16:0, 2-18:3) + H2O -> 1-phosphatidyl-1D-myo-inositol (1-16:0, 2-18:3) + phosphate  (Golgi membrane)
   Genes: RHTO_02964

201. phosphatidylinositol 4-kinase (1-16:0, 2-18:3), Golgi membrane (t_0422)
   1-phosphatidyl-1D-myo-inositol (1-16:0, 2-18:3) + ATP -> 1-phosphatidyl-1D-myo-inositol 4-phosphate (1-16:0, 2-18:3) + H+ + ADP  (Golgi membrane)
   Genes: (RHTO_04987 and RHTO_02780) or RHTO_03971

202. PI 4-P phosphatase (1-16:0, 2-18:3), Golgi membrane (t_0512)
   1-phosphatidyl-1D-myo-inositol 4-phosphate (1-16:0, 2-18:3) + H2O -> 1-phosphatidyl-1D-myo-inositol (1-16:0, 2-18:3) + phosphate  (Golgi membrane)
   Genes: RHTO_03093 or RHTO_06596

203. PI 3-P phosphatase (1-18:0, 2-18:2), Golgi membrane (t_0472)
   1-phosphatidyl-1D-myo-inositol 3-phosphate (1-18:0, 2-18:2) + H2O -> 1-phosphatidyl-1D-myo-inositol (1-18:0, 2-18:2) + phosphate  (Golgi membrane)
   Genes: RHTO_02964

204. phosphatidylinositol 4-kinase (1-18:0, 2-18:2), Golgi membrane (t_0424)
   1-phosphatidyl-1D-myo-inositol (1-18:0, 2-18:2) + ATP -> 1-phosphatidyl-1D-myo-inositol 4-phosphate (1-18:0, 2-18:2) + H+ + ADP  (Golgi membrane)
   Genes: (RHTO_04987 and RHTO_02780) or RHTO_03971

205. PI 4-P phosphatase (1-18:0, 2-18:2), Golgi membrane (t_0514)
   1-phosphatidyl-1D-myo-inositol 4-phosphate (1-18:0, 2-18:2) + H2O -> 1-phosphatidyl-1D-myo-inositol (1-18:0, 2-18:2) + phosphate  (Golgi membrane)
   Genes: RHTO_03093 or RHTO_06596

206. PI 3-P phosphatase (1-18:0, 2-18:3), Golgi membrane (t_0473)
   1-phosphatidyl-1D-myo-inositol 3-phosphate (1-18:0, 2-18:3) + H2O -> 1-phosphatidyl-1D-myo-inositol (1-18:0, 2-18:3) + phosphate  (Golgi membrane)
   Genes: RHTO_02964

207. phosphatidylinositol 4-kinase (1-18:0, 2-18:3), Golgi membrane (t_0425)
   1-phosphatidyl-1D-myo-inositol (1-18:0, 2-18:3) + ATP -> 1-phosphatidyl-1D-myo-inositol 4-phosphate (1-18:0, 2-18:3) + H+ + ADP  (Golgi membrane)
   Genes: (RHTO_04987 and RHTO_02780) or RHTO_03971

208. PI 4-P phosphatase (1-18:0, 2-18:3), Golgi membrane (t_0515)
   1-phosphatidyl-1D-myo-inositol 4-phosphate (1-18:0, 2-18:3) + H2O -> 1-phosphatidyl-1D-myo-inositol (1-18:0, 2-18:3) + phosphate  (Golgi membrane)
   Genes: RHTO_03093 or RHTO_06596

209. PI 4-P phosphatase (1-16:0, 2-18:1), endoplasmic reticulum membrane (t_0504)
   H2O + 1-phosphatidyl-1D-myo-inositol 4-phosphate (1-16:0, 2-18:1) -> phosphate + 1-phosphatidyl-1D-myo-inositol (1-16:0, 2-18:1)  (endoplasmic reticulum membrane)
   Genes: RHTO_02964

210. PI 4-P phosphatase (1-16:0, 2-18:2), endoplasmic reticulum membrane (t_0505)
   1-phosphatidyl-1D-myo-inositol 4-phosphate (1-16:0, 2-18:2) + H2O -> 1-phosphatidyl-1D-myo-inositol (1-16:0, 2-18:2) + phosphate  (endoplasmic reticulum membrane)
   Genes: RHTO_02964

211. PI 4-P phosphatase (1-16:0, 2-18:3), endoplasmic reticulum membrane (t_0506)
   1-phosphatidyl-1D-myo-inositol 4-phosphate (1-16:0, 2-18:3) + H2O -> 1-phosphatidyl-1D-myo-inositol (1-16:0, 2-18:3) + phosphate  (endoplasmic reticulum membrane)
   Genes: RHTO_02964

212. PI 4-P phosphatase (1-18:0, 2-18:1), endoplasmic reticulum membrane (t_0507)
   H2O + 1-phosphatidyl-1D-myo-inositol 4-phosphate (1-18:0, 2-18:1) -> phosphate + 1-phosphatidyl-1D-myo-inositol (1-18:0, 2-18:1)  (endoplasmic reticulum membrane)
   Genes: RHTO_02964

213. PI 4-P phosphatase (1-18:0, 2-18:2), endoplasmic reticulum membrane (t_0508)
   1-phosphatidyl-1D-myo-inositol 4-phosphate (1-18:0, 2-18:2) + H2O -> 1-phosphatidyl-1D-myo-inositol (1-18:0, 2-18:2) + phosphate  (endoplasmic reticulum membrane)
   Genes: RHTO_02964

214. PI 4-P phosphatase (1-18:0, 2-18:3), endoplasmic reticulum membrane (t_0509)
   1-phosphatidyl-1D-myo-inositol 4-phosphate (1-18:0, 2-18:3) + H2O -> 1-phosphatidyl-1D-myo-inositol (1-18:0, 2-18:3) + phosphate  (endoplasmic reticulum membrane)
   Genes: RHTO_02964

215. PS decarboxylase (1-16:0, 2-18:2), mitochondrial membrane (t_0529)
   phosphatidyl-L-serine (1-16:0, 2-18:2) + H+ -> phosphatidylethanolamine (1-16:0, 2-18:2) + CO2  (mitochondrial membrane)
   Genes: RHTO_07994

216. PS decarboxylase (1-16:0, 2-18:3), mitochondrial membrane (t_0530)
   phosphatidyl-L-serine (1-16:0, 2-18:3) + H+ -> phosphatidylethanolamine (1-16:0, 2-18:3) + CO2  (mitochondrial membrane)
   Genes: RHTO_07994

217. PS decarboxylase (1-18:0, 2-18:2), mitochondrial membrane (t_0532)
   phosphatidyl-L-serine (1-18:0, 2-18:2) + H+ -> phosphatidylethanolamine (1-18:0, 2-18:2) + CO2  (mitochondrial membrane)
   Genes: RHTO_07994

218. PS decarboxylase (1-18:0, 2-18:3), mitochondrial membrane (t_0533)
   phosphatidyl-L-serine (1-18:0, 2-18:3) + H+ -> phosphatidylethanolamine (1-18:0, 2-18:3) + CO2  (mitochondrial membrane)
   Genes: RHTO_07994

219. PS decarboxylase (1-16:0, 2-18:2), vacuolar membrane (t_0535)
   phosphatidyl-L-serine (1-16:0, 2-18:2) + H+ -> phosphatidylethanolamine (1-16:0, 2-18:2) + CO2  (vacuolar membrane)
   Genes: RHTO_01587 or RHTO_03399

220. PS decarboxylase (1-16:0, 2-18:3), vacuolar membrane (t_0536)
   phosphatidyl-L-serine (1-16:0, 2-18:3) + H+ -> phosphatidylethanolamine (1-16:0, 2-18:3) + CO2  (vacuolar membrane)
   Genes: RHTO_01587 or RHTO_03399

221. PS decarboxylase (1-18:0, 2-18:2), vacuolar membrane (t_0538)
   phosphatidyl-L-serine (1-18:0, 2-18:2) + H+ -> phosphatidylethanolamine (1-18:0, 2-18:2) + CO2  (vacuolar membrane)
   Genes: RHTO_01587 or RHTO_03399

222. PS decarboxylase (1-18:0, 2-18:3), vacuolar membrane (t_0539)
   phosphatidyl-L-serine (1-18:0, 2-18:3) + H+ -> phosphatidylethanolamine (1-18:0, 2-18:3) + CO2  (vacuolar membrane)
   Genes: RHTO_01587 or RHTO_03399

223. PS phospholipase B (1-16:0, 2-18:2), cell envelope (t_0541)
   phosphatidyl-L-serine (1-16:0, 2-18:2) + H2O -> linoleate + H+ + 1-acylglycerophosphoserine (16:0)  (cell envelope)
   Genes: RHTO_04785

224. PS phospholipase B (1-16:0, 2-18:3), cell envelope (t_0542)
   phosphatidyl-L-serine (1-16:0, 2-18:3) + H2O -> linolenate + H+ + 1-acylglycerophosphoserine (16:0)  (cell envelope)
   Genes: RHTO_04785

225. PS phospholipase B (1-18:0, 2-18:2), cell envelope (t_0544)
   phosphatidyl-L-serine (1-18:0, 2-18:2) + H2O -> linoleate + H+ + 1-acylglycerophosphoserine (18:0)  (cell envelope)
   Genes: RHTO_04785

226. PS phospholipase B (1-18:0, 2-18:3), cell envelope (t_0545)
   phosphatidyl-L-serine (1-18:0, 2-18:3) + H2O -> linolenate + H+ + 1-acylglycerophosphoserine (18:0)  (cell envelope)
   Genes: RHTO_04785

227. palmitate [cytoplasmcell envelope] SLIME rxn (t_0846)
   palmitate -> 0.25743 fatty acid backbone + 0.25642 C16:0 chain  (cytoplasm)

228. lipid backbone pseudoreaction (r_4063)
   0.00184546 1-monoglyceride backbone [lipid particle] + 0.00265585 1-phosphatidyl-1D-myo-inositol backbone [cytoplasm] + 0.0200199 ergosterol [cytoplasm] + 0.0524592 fatty acid backbone [cytoplasm] + 0.00414832 phosphatidylcholine backbone [cytoplasm] + 0.00320453 phosphatidylethanolamine backbone [cytoplasm] + 0.0362119 triglyceride backbone [cytoplasm] + 0.0105136 phosphatidyl-L-serine backbone [endoplasmic reticulum membrane] + 0.0123293 diglyceride backbone [cytoplasm] + 0.000482881 cardiolipin backbone [mitochondrial membrane] -> lipid backbone [cytoplasm]
   Note: Modeling reaction

229. lipid pseudoreaction - merge (r_2108)
   lipid backbone + lipid chain -> lipid  (cytoplasm)
   Note: Modeling reaction

230. biomass pseudoreaction (r_4041)
   140.9 ATP + 140.9 H2O + lipid + 0.00099 riboflavin + 0.02 sulphate + 1e-06 heme a + protein + carbohydrate + RNA + DNA -> 140.9 ADP + biomass + 140.9 H+ + 140.9 phosphate  (cytoplasm)
   Note: Modeling reaction

231. lipid chain pseudoreaction (r_4065)
   0.0277687 C18:2 chain + 0.0139919 C18:3 chain + 0.0196609 C16:0 chain + 0.00926728 C18:0 chain + 0.0438342 C18:1 chain -> lipid chain  (cytoplasm)
   Note: Modeling reaction

232. stearate [cytoplasmcell envelope] SLIME rxn (t_0847)
   stearate -> 0.28549 fatty acid backbone + 0.28448 C18:0 chain  (cytoplasm)

233. oleate [cytoplasmcell envelope] SLIME rxn (t_0848)
   oleate -> 0.28347 fatty acid backbone + 0.28246 C18:1 chain  (cytoplasm)

234. linoleate [cytoplasmcell envelope] SLIME rxn (t_0849)
   linoleate -> 0.28044 C18:2 chain + 0.28145 fatty acid backbone  (cytoplasm)

235. linolenate [cytoplasmcell envelope] SLIME rxn (t_0850)
   linolenate -> 0.27843 C18:3 chain + 0.27944 fatty acid backbone  (cytoplasm)

236. r_0012_reverse
   H+ + L-glutamate + NADH -> 1-pyrroline-5-carboxylate + 2 H2O + NAD  (mitochondrion)
   Genes: RHTO_07378

237. r_0023_reverse
   2-isopropylmalate -> 2-isopropylmaleic acid + H2O  (cytoplasm)
   Genes: RHTO_07040

238. r_0060_reverse
   2-isopropylmaleic acid + H2O -> (2R,3S)-3-isopropylmalate  (cytoplasm)
   Genes: RHTO_07040

239. 3-isopropylmalate 3-methyltransferase (r_0059), EC 2.1.1.145
   (2R,3S)-3-isopropylmalate + S-adenosyl-L-methionine -> 3-hydroxy-2-isopropyl-4-methoxy-4-oxobutanoate + S-adenosyl-L-homocysteine  (cytoplasm)
   Genes: RHTO_02367
   Note: Included by getModelFromHomology

240. r_4233_reverse
   S-adenosyl-L-homocysteine + Protein C-terminal S-farnesyl-L-cysteine methyl ester -> S-adenosyl-L-methionine + Protein C-terminal S-farnesyl-L-cysteine  (cytoplasm)
   Genes: RHTO_04658

241. r_4312_reverse
   H+ + S-adenosyl-L-homocysteine + anserine -> S-adenosyl-L-methionine + carnosine  (cytoplasm)
   Genes: RHTO_05909

242. r_0087_reverse
   S-methyl-5-thio-D-ribulose 1-phosphate -> S-methyl-5-thio-alpha-D-ribose 1-phosphate  (cytoplasm)
   Genes: RHTO_04459

243. r_0099_reverse
   acetyl-ACP + CoA -> acetyl-CoA + ACP1  (mitochondrion)
   Genes: RHTO_01048

244. r_4039_reverse
   acetyl-CoA + succinate -> acetate + succinyl-CoA  (mitochondrion)
   Genes: RHTO_07106

245. r_4249_reverse
   acetate + L-cysteine -> O-acetyl-L-serine + hydrogen sulfide  (mitochondrion)
   Genes: RHTO_06139

246. t_0053_reverse
   octanoyl-CoA + acetyl-CoA -> 3-oxodecanoyl-CoA + CoA  (mitochondrion)
   Genes: RHTO_00476

247. t_0041_reverse
   3-oxodecanoyl-CoA + H+ + NADH -> (R)-3-hydroxydecanoyl-CoA + NAD  (mitochondrion)
   Genes: RHTO_05520

248. t_0029_reverse
   (R)-3-hydroxydecanoyl-CoA -> trans-dec-2-enoyl-CoA + H2O  (mitochondrion)
   Genes: RHTO_02517 or RHTO_04298 or RHTO_05407

249. t_0065_reverse
   trans-dec-2-enoyl-CoA + FADH2 -> decanoyl-CoA + FAD  (mitochondrion)
   Genes: RHTO_00397 or RHTO_01625 or RHTO_03594 or RHTO_04579 or RHTO_04971 or RHTO_05797 or RHTO_05970 or RHTO_06738

250. t_0055_reverse
   decanoyl-CoA + acetyl-CoA -> 3-oxolauroyl-CoA + CoA  (mitochondrion)
   Genes: RHTO_00476

251. t_0043_reverse
   3-oxolauroyl-CoA + H+ + NADH -> (R)-3-hydroxylauroyl-CoA + NAD  (mitochondrion)
   Genes: RHTO_05520

252. t_0031_reverse
   (R)-3-hydroxylauroyl-CoA -> trans-dodec-2-enoyl-CoA + H2O  (mitochondrion)
   Genes: RHTO_02517 or RHTO_04298 or RHTO_05407

253. t_0067_reverse
   trans-dodec-2-enoyl-CoA + FADH2 -> lauroyl-CoA + FAD  (mitochondrion)
   Genes: RHTO_00397 or RHTO_01625 or RHTO_03594 or RHTO_04579 or RHTO_04971 or RHTO_05797 or RHTO_05970 or RHTO_06738

254. t_0059_reverse
   lauroyl-CoA + acetyl-CoA -> 3-oxotetradecanoyl-CoA + CoA  (mitochondrion)
   Genes: RHTO_00476

255. t_0051_reverse
   3-oxotetradecanoyl-CoA + H+ + NADH -> (S)-3-hydroxytetradecanoyl-CoA + NAD  (mitochondrion)
   Genes: RHTO_05520

256. t_0039_reverse
   (S)-3-hydroxytetradecanoyl-CoA -> trans-tetradec-2-enoyl-CoA + H2O  (mitochondrion)
   Genes: RHTO_02517 or RHTO_04298 or RHTO_05407

257. t_0075_reverse
   trans-tetradec-2-enoyl-CoA + FADH2 -> myristoyl-CoA + FAD  (mitochondrion)
   Genes: RHTO_00397 or RHTO_01625 or RHTO_03594 or RHTO_04579 or RHTO_04971 or RHTO_05797 or RHTO_05970 or RHTO_06738

258. t_0060_reverse
   myristoyl-CoA + acetyl-CoA -> 3-oxopalmitoyl-CoA + CoA  (mitochondrion)
   Genes: RHTO_00476

259. t_0045_reverse
   3-oxopalmitoyl-CoA + H+ + NADH -> (S)-3-hydroxypalmitoyl-CoA + NAD  (mitochondrion)
   Genes: RHTO_05520

260. t_0033_reverse
   (S)-3-hydroxypalmitoyl-CoA -> hexadec-2-enoyl-CoA + H2O  (mitochondrion)
   Genes: RHTO_02517 or RHTO_04298 or RHTO_05407

261. t_0069_reverse
   hexadec-2-enoyl-CoA + FADH2 -> palmitoyl-CoA + FAD  (mitochondrion)
   Genes: RHTO_00397 or RHTO_01625 or RHTO_03594 or RHTO_04579 or RHTO_04971 or RHTO_05797 or RHTO_05970 or RHTO_06738

262. t_0061_reverse
   palmitoyl-CoA + acetyl-CoA -> 3-oxooctadecanoyl-CoA + CoA  (mitochondrion)
   Genes: RHTO_00476

263. t_0048_reverse
   3-oxooctadecanoyl-CoA + H+ + NADH -> 3-hydroxyoctadecanoyl-CoA + NAD  (mitochondrion)
   Genes: RHTO_05520

264. t_0036_reverse
   3-hydroxyoctadecanoyl-CoA -> trans-octadec-2-enoyl-CoA + H2O  (mitochondrion)
   Genes: RHTO_02517 or RHTO_04298 or RHTO_05407

265. t_0072_reverse
   trans-octadec-2-enoyl-CoA + FADH2 -> stearoyl-CoA + FAD  (mitochondrion)
   Genes: RHTO_00397 or RHTO_01625 or RHTO_03594 or RHTO_04579 or RHTO_04971 or RHTO_05797 or RHTO_05970 or RHTO_06738

266. t_0062_reverse
   stearoyl-CoA + acetyl-CoA -> 3-oxoicosanoyl-CoA + CoA  (mitochondrion)
   Genes: RHTO_00476

267. t_0047_reverse
   3-oxoicosanoyl-CoA + H+ + NADH -> (R)-3-hydroxyicosanoyl-CoA + NAD  (mitochondrion)
   Genes: RHTO_05520

268. t_0035_reverse
   (R)-3-hydroxyicosanoyl-CoA -> trans-icos-2-enoyl-CoA + H2O  (mitochondrion)
   Genes: RHTO_02517 or RHTO_04298 or RHTO_05407

269. t_0071_reverse
   trans-icos-2-enoyl-CoA + FADH2 -> icosanoyl-CoA + FAD  (mitochondrion)
   Genes: RHTO_00397 or RHTO_01625 or RHTO_03594 or RHTO_04579 or RHTO_04971 or RHTO_05797 or RHTO_05970 or RHTO_06738

270. t_0058_reverse
   icosanoyl-CoA + acetyl-CoA -> 3-oxodocosanoyl-CoA + CoA  (mitochondrion)
   Genes: RHTO_00476

271. t_0042_reverse
   3-oxodocosanoyl-CoA + H+ + NADH -> (R)-3-hydroxydocosanoyl-CoA + NAD  (mitochondrion)
   Genes: RHTO_05520

272. t_0030_reverse
   (R)-3-hydroxydocosanoyl-CoA -> trans-docos-2-enoyl-CoA + H2O  (mitochondrion)
   Genes: RHTO_02517 or RHTO_04298 or RHTO_05407

273. t_0066_reverse
   trans-docos-2-enoyl-CoA + FADH2 -> docosanoyl-CoA + FAD  (mitochondrion)
   Genes: RHTO_00397 or RHTO_01625 or RHTO_03594 or RHTO_04579 or RHTO_04971 or RHTO_05797 or RHTO_05970 or RHTO_06738

274. t_0056_reverse
   docosanoyl-CoA + acetyl-CoA -> 3-oxotetracosanoyl-CoA + CoA  (mitochondrion)
   Genes: RHTO_00476

275. t_0050_reverse
   3-oxotetracosanoyl-CoA + H+ + NADH -> (R)-3-hydroxytetracosanoyl-CoA + NAD  (mitochondrion)
   Genes: RHTO_05520

276. t_0038_reverse
   (R)-3-hydroxytetracosanoyl-CoA -> trans-tetracos-2-enoyl-CoA + H2O  (mitochondrion)
   Genes: RHTO_02517 or RHTO_04298 or RHTO_05407

277. t_0074_reverse
   trans-tetracos-2-enoyl-CoA + FADH2 -> tetracosanoyl-CoA + FAD  (mitochondrion)
   Genes: RHTO_00397 or RHTO_01625 or RHTO_03594 or RHTO_04579 or RHTO_04971 or RHTO_05797 or RHTO_05970 or RHTO_06738

278. t_0063_reverse
   tetracosanoyl-CoA + acetyl-CoA -> 3-oxohexacosanoyl-CoA + CoA  (mitochondrion)
   Genes: RHTO_00476

279. t_0044_reverse
   3-oxohexacosanoyl-CoA + H+ + NADH -> (S)-3-hydroxyhexacosanoyl-CoA + NAD  (mitochondrion)
   Genes: RHTO_05520

280. t_0032_reverse
   (S)-3-hydroxyhexacosanoyl-CoA -> trans-hexacos-2-enoyl-CoA + H2O  (mitochondrion)
   Genes: RHTO_02517 or RHTO_04298 or RHTO_05407

281. t_0068_reverse
   trans-hexacos-2-enoyl-CoA + FADH2 -> hexacosanoyl-CoA + FAD  (mitochondrion)
   Genes: RHTO_00397 or RHTO_01625 or RHTO_03594 or RHTO_04579 or RHTO_04971 or RHTO_05797 or RHTO_05970 or RHTO_06738

282. t_0054_reverse
   butanoyl-CoA + acetyl-CoA -> 3-oxohexanoyl-CoA + CoA  (mitochondrion)
   Genes: RHTO_00476

283. t_0046_reverse
   3-oxohexanoyl-CoA + H+ + NADH -> (R)-3-hydroxyhexanoyl-CoA + NAD  (mitochondrion)
   Genes: RHTO_05520

284. t_0034_reverse
   (R)-3-hydroxyhexanoyl-CoA -> trans-hex-2-enoyl-CoA + H2O  (mitochondrion)
   Genes: RHTO_02517 or RHTO_04298 or RHTO_05407

285. t_0070_reverse
   trans-hex-2-enoyl-CoA + FADH2 -> hexanoyl-CoA + FAD  (mitochondrion)
   Genes: RHTO_00397 or RHTO_01625 or RHTO_03594 or RHTO_04579 or RHTO_04971 or RHTO_05797 or RHTO_05970 or RHTO_06738

286. t_0057_reverse
   hexanoyl-CoA + acetyl-CoA -> 3-oxooctanoyl-CoA + CoA  (mitochondrion)
   Genes: RHTO_00476

287. t_0049_reverse
   3-oxooctanoyl-CoA + H+ + NADH -> (R)-3-hydroxyoctanoyl-CoA + NAD  (mitochondrion)
   Genes: RHTO_05520

288. t_0037_reverse
   (R)-3-hydroxyoctanoyl-CoA -> trans-oct-2-enoyl-CoA + H2O  (mitochondrion)
   Genes: RHTO_02517 or RHTO_04298 or RHTO_05407

289. t_0073_reverse
   trans-oct-2-enoyl-CoA + FADH2 -> octanoyl-CoA + FAD  (mitochondrion)
   Genes: RHTO_00397 or RHTO_01625 or RHTO_03594 or RHTO_04579 or RHTO_04971 or RHTO_05797 or RHTO_05970 or RHTO_06738

290. r_4280_reverse
   ACP1 + Protein N6-(octanoyl)lysine -> octanoyl-ACP + Apoprotein  (mitochondrion)
   Genes: RHTO_05417

291. r_4281_reverse
   ACP1 + Protein N6-(lipoyl)lysine -> Apoprotein + Lipoyl-[acp]  (mitochondrion)
   Genes: RHTO_05417

292. r_4324_reverse
   2 L-methionine + Lipoyl-[acp] + 2 5'-Deoxyadenosine -> octanoyl-ACP + 2 S-adenosyl-L-methionine + 2 Sulfur donor  (mitochondrion)
   Genes: RHTO_03571

293. r_0117_reverse
   (2S,3R)-3-hydroxybutane-1,2,3-tricarboxylic acid -> 2-methylcitrate  (mitochondrion)
   Genes: RHTO_05042

294. r_0126_reverse
   CoA + episteryl oleate -> oleoyl-CoA + episterol  (endoplasmic reticulum membrane)
   Genes: RHTO_00726

295. 1-acyl-sn-glycerol-3-phosphate acyltransferase (1-16:0, 2-18:1), endoplasmic reticulum membrane (t_0083)
   oleoyl-CoA + 1-acyl-sn-glycerol 3-phosphate (16:0) -> CoA + phosphatidate (1-16:0, 2-18:1)  (endoplasmic reticulum membrane)
   Genes: RHTO_05332 or RHTO_06718

296. CDP-diacylglycerol synthase (1-16:0, 2-18:1), endoplasmic reticulum membrane (t_0097)
   H+ + phosphatidate (1-16:0, 2-18:1) + CTP -> diphosphate + CDP-diacylglycerol (1-16:0, 2-18:1)  (endoplasmic reticulum membrane)
   Genes: RHTO_01718

297. PI synthase (1-16:0, 2-18:1), endoplasmic reticulum membrane (t_0522)
   CDP-diacylglycerol (1-16:0, 2-18:1) + myo-inositol -> H+ + CMP + 1-phosphatidyl-1D-myo-inositol (1-16:0, 2-18:1)  (endoplasmic reticulum membrane)
   Genes: RHTO_02741

298. PS synthase (1-16:0, 2-18:1), endoplasmic reticulum membrane (t_0546)
   CDP-diacylglycerol (1-16:0, 2-18:1) + L-serine -> H+ + CMP + phosphatidyl-L-serine (1-16:0, 2-18:1)  (endoplasmic reticulum membrane)
   Genes: RHTO_00574

299. t_0097_reverse
   diphosphate + CDP-diacylglycerol (1-16:0, 2-18:1) -> H+ + phosphatidate (1-16:0, 2-18:1) + CTP  (endoplasmic reticulum membrane)
   Genes: RHTO_01718

300. PA phosphatase (1-16:0, 2-18:1), endoplasmic reticulum membrane (t_0300)
   H2O + phosphatidate (1-16:0, 2-18:1) -> phosphate + diglyceride (1-16:0, 2-18:1)  (endoplasmic reticulum membrane)
   Genes: RHTO_04894

301. cholinephosphotransferase (1-16:0, 2-18:1), endoplasmic reticulum membrane (t_0109)
   diglyceride (1-16:0, 2-18:1) + CDP-choline -> H+ + CMP + phosphatidylcholine (1-16:0, 2-18:1)  (endoplasmic reticulum membrane)
   Genes: RHTO_00276

302. PC (1-16:0, 2-18:1) diacylglycerol (1-16:0, 2-18:1) acyltransferase, endoplasmic reticulum membrane (t_0312)
   diglyceride (1-16:0, 2-18:1) + phosphatidylcholine (1-16:0, 2-18:1) -> triglyceride (1-16:0, 2-18:1, 3-18:1) + 1-acylglycerophosphocholine (16:0)  (endoplasmic reticulum membrane)
   Genes: RHTO_01945

303. t_0312_reverse
   triglyceride (1-16:0, 2-18:1, 3-18:1) + 1-acylglycerophosphocholine (16:0) -> diglyceride (1-16:0, 2-18:1) + phosphatidylcholine (1-16:0, 2-18:1)  (endoplasmic reticulum membrane)
   Genes: RHTO_01945

304. DAG kinase (1-16:0, 2-18:1), endoplasmic reticulum membrane (t_0163)
   diglyceride (1-16:0, 2-18:1) + CTP -> H+ + phosphatidate (1-16:0, 2-18:1) + CDP  (endoplasmic reticulum membrane)
   Genes: RHTO_06970

305. diacylglycerol acyltransferase (1-16:0, 2-18:1, 3-16:0), endoplasmic reticulum membrane (t_0181)
   palmitoyl-CoA + diglyceride (1-16:0, 2-18:1) -> CoA + triglyceride (1-16:0, 2-18:1, 3-16:0)  (endoplasmic reticulum membrane)
   Genes: RHTO_00726 or RHTO_01962

306. diacylglycerol acyltransferase (1-16:0, 2-18:1, 3-18:0), endoplasmic reticulum membrane (t_0182)
   stearoyl-CoA + diglyceride (1-16:0, 2-18:1) -> CoA + triglyceride (1-16:0, 2-18:1, 3-18:0)  (endoplasmic reticulum membrane)
   Genes: RHTO_00726 or RHTO_01962

307. diacylglycerol acyltransferase (1-16:0, 2-18:1, 3-18:1), endoplasmic reticulum membrane (t_0183)
   oleoyl-CoA + diglyceride (1-16:0, 2-18:1) -> CoA + triglyceride (1-16:0, 2-18:1, 3-18:1)  (endoplasmic reticulum membrane)
   Genes: RHTO_00726 or RHTO_01962

308. t_0318_reverse
   triglyceride (1-16:0, 2-18:1, 3-18:1) + 1-acylglycerophosphocholine (18:0) -> diglyceride (1-16:0, 2-18:1) + phosphatidylcholine (1-18:0, 2-18:1)  (endoplasmic reticulum membrane)
   Genes: RHTO_01945

309. ethanolaminephosphotransferase (1-16:0, 2-18:1), endoplasmic reticulum membrane (t_0219)
   diglyceride (1-16:0, 2-18:1) + CDP-ethanolamine -> H+ + CMP + phosphatidylethanolamine (1-16:0, 2-18:1)  (endoplasmic reticulum membrane)
   Genes: RHTO_06571

310. PE (1-16:0, 2-18:1) diacylglycerol (1-16:0, 2-18:1) acyltransferase, endoplasmic reticulum membrane (t_0348)
   diglyceride (1-16:0, 2-18:1) + phosphatidylethanolamine (1-16:0, 2-18:1) -> triglyceride (1-16:0, 2-18:1, 3-18:1) + 1-acylglycerophosphoethanolamine (16:0)  (endoplasmic reticulum membrane)
   Genes: RHTO_01945

311. t_0348_reverse
   triglyceride (1-16:0, 2-18:1, 3-18:1) + 1-acylglycerophosphoethanolamine (16:0) -> diglyceride (1-16:0, 2-18:1) + phosphatidylethanolamine (1-16:0, 2-18:1)  (endoplasmic reticulum membrane)
   Genes: RHTO_01945